De Novo Triacylglycerol Biosynthesis TG(16:1(9Z)/22:1(13Z)/18:3(6Z,9Z,12Z)) (SMP0021411, PW022286)

Organism: Homo sapiens
Category: Metabolic

Summary
A triglyceride (TG, triacylglycerol, TAG, or triacylglyceride) is an ester derived from glycerol and three fatty acids. Triglycerides are the main constituents of body fat in humans and other animals, as well as vegetable fat. They are also present in the blood to enable the bidirectional transference of adipose fat and blood glucose from the liver, and are a major component of human skin oils. (Wikipedia) De novo biosynthesis of triglycerides is also known as the phosphatidic acid pathway, and it is mainly associated with the liver and adipose tissue. All membrane-localized enzymes are coloured dark green in the image. First, dihydroxyacetone phosphate (or glycerone phosphate) from glycolysis is used by the cytosolic enzyme glycerol-3-phosphate dehydrogenase [NAD(+)] to synthesize sn-glycerol 3-phosphate. Second, the mitochondrial outer membrane enzyme glycerol-3-phosphate acyltransferase esterifies an acyl-group to the sn-1 position of sn-glycerol 3-phosphate to form 1-acyl-sn-glycerol 3-phosphate (lysophosphatidic acid or LPA). The next three steps are localized to the endoplasmic reticulum membrane. The enzyme 1-acyl-sn-glycerol-3-phosphate acyltransferase converts LPA into phosphatidic acid (1,2-diacyl-sn-glycerol 3-phosphate) by esterifying an acyl-group to the sn-2 position of the glycerol backbone. Next, magnesium-dependent phosphatidate phosphatase catalyzes the conversion of phosphatidic acid into diacylglycerol. Last, the enzyme diacylglycerol O-acyltransferase synthesizes triacylglycerol from diacylglycerol and a fatty acyl-CoA.

Reactions and transport
1. NADH + Dihydroxyacetone phosphate + Hydrogen Ion => NAD + Glycerol 3-phosphate; enzyme: Glycerol-3-phosphate dehydrogenase [NAD(+)], cytoplasmic (GPD1)
2. Palmitoleyl-CoA + Glycerol 3-phosphate => Coenzyme A + LPA(16:1(9Z)/0:0); enzyme: Glycerol-3-phosphate acyltransferase 1, mitochondrial (GPAM)
3. LPA(16:1(9Z)/0:0) + Erucoyl-CoA => Coenzyme A + PA(16:1(9Z)/22:1(13Z)); enzyme: 1-acyl-sn-glycerol-3-phosphate acyltransferase alpha (AGPAT1)
4. Water + PA(16:1(9Z)/22:1(13Z)) => DG(16:1(9Z)/22:1(13Z)/0:0) + Phosphate; enzyme: Phosphatidate phosphatase LPIN1 (LPIN1)
5. DG(16:1(9Z)/22:1(13Z)/0:0) + gamma-Linolenoyl-CoA => Coenzyme A + TG(16:1(9Z)/22:1(13Z)/18:3(6Z,9Z,12Z)); enzyme: Diacylglycerol O-acyltransferase 1 (DGAT1)

Linked pathways
Glycolysis via Dihydroxyacetone phosphate

Proteins
Glycerol-3-phosphate acyltransferase 1, mitochondrial (GPAM, Q9HCL2); Glycerol-3-phosphate dehydrogenase [NAD(+)], cytoplasmic (GPD1, P21695); 1-acyl-sn-glycerol-3-phosphate acyltransferase alpha (AGPAT1, Q99943); Diacylglycerol O-acyltransferase 1 (DGAT1, O75907); Phosphatidate phosphatase LPIN1 (LPIN1, Q14693)

Metabolites
Coenzyme A; DG(16:1(9Z)/22:1(13Z)/0:0); Dihydroxyacetone phosphate; Erucoyl-CoA; Glycerol 3-phosphate; Hydrogen Ion; LPA(16:1(9Z)/0:0); NAD; NADH; PA(16:1(9Z)/22:1(13Z)); Palmitoleyl-CoA; Phosphate; TG(16:1(9Z)/22:1(13Z)/18:3(6Z,9Z,12Z)); Water; gamma-Linolenoyl-CoA

References
PMID 18238778, PMID 21873652, PMID 16214399, PMID 8944226, PMID 24549054, PMID 7772607, PMID 14702039, PMID 17974005